One subsystem of iML1515_NMN_ED_anaerobic (SystemsBioinformatics/CatProductsAnalysis), a genome-scale metabolic model of Escherichia coli str. K-12 substr. MG1655: 9 reactions and 10 genes.
The model file names no subsystems; reactions are grouped by the subsystem or pathway that their identifiers have in BiGG, VMH, KEGG or MetaCyc, so a group may be only a fragment of its pathway.

1. Glycolaldehyde dehydrogenase, EC 1.2.1.21
   Glycolaldehyde + H2O + NAD+ => Glycolate + 2 H+ + NADH  (cytosol)
   Genes: aldA [b1415]

2. Formyltetrahydrofolate deformylase, EC 3.5.1.10
   10-Formyltetrahydrofolate + H2O => Formate + H+ + 5,6,7,8-Tetrahydrofolate  (cytosol)
   Genes: purU [b1232]

3. Formate-tetrahydrofolate ligase, EC 6.3.4.3
   ATP + Formate + 5,6,7,8-Tetrahydrofolate => 10-Formyltetrahydrofolate + ADP + Phosphate  (cytosol)

4. Methenyltetrahydrofolate cyclohydrolase, EC 3.5.4.9, 1.5.1.15
   H2O + 5,10-Methenyltetrahydrofolate <=> 10-Formyltetrahydrofolate + H+  (cytosol)
   Genes: folD [b0529]

5. Glycine Cleavage System, EC 1.4.4.2, 1.8.1.4, 2.1.2.10
   Glycine + NAD+ + 5,6,7,8-Tetrahydrofolate => CO2 + 5,10-Methylenetetrahydrofolate + NADH + Ammonium  (cytosol)
   Genes: gcvH [b2904] and gcvP [b2903] and lpd [b0116] and gcvT [b2905]

6. Methylenetetrahydrofolate dehydrogenase (NADP), EC 1.5.1.5
   5,10-Methylenetetrahydrofolate + NADP+ <=> 5,10-Methenyltetrahydrofolate + NADPH  (cytosol)
   Genes: folD [b0529]

7. Tetrahydrofolate aminomethyltransferase, EC 2.1.2.10
   H2O + 5,10-Methenyltetrahydrofolate => 5-Formyltetrahydrofolate + H+  (cytosol)
   Genes: glyA [b2551]

8. Aminomethyltransferase, EC 2.1.2.10
   5-Formyltetrahydrofolate + H+ => H2O + 5,10-Methenyltetrahydrofolate  (cytosol)
   Genes: fau [b2912]

9. 5,10-methylenetetrahydrofolate reductase (NADH), EC 1.5.1.20
   2 H+ + 5,10-Methylenetetrahydrofolate + NADH => 5-Methyltetrahydrofolate + NAD+  (cytosol)
   Genes: metF [b3941]

Genes: purU, gcvH, gcvP, lpd, gcvT, folD, metF, aldA, glyA, fau

Subsystem: Folate Metabolism